Peptide metabolism in Staphylococcus aureus M0424
Subsystem of AGORA2 Staphylococcus aureus M0424, a genome-scale metabolic model of Staphylococcus aureus M0424, version 2.01. It holds 18 reactions and 3 genes.

1. Hydrolysis of L-alanyl-L-aspartate (ALAASP1c), EC 3.4.11.23
   L-alanyl-L-aspartate + H2O <=> L-alanine + L-aspartate  (cytosol)
   Genes: UI9_RS16925 or UI9_RS10990 or UI9_RS14900

2. Hydrolysis of L-alanyl-L-glutamine (ALAGLN1c), EC 3.4.11.23
   L-alanyl-L-glutamine + H2O <=> L-alanine + L-glutamine  (cytosol)
   Genes: UI9_RS16925 or UI9_RS10990 or UI9_RS14900

3. Hydrolysis of L-alanyl-L-glutamate (ALAGLU1c), EC 3.4.11.23
   L-alanyl-L-glutamate + H2O <=> L-alanine + L-glutamate  (cytosol)
   Genes: UI9_RS16925 or UI9_RS10990 or UI9_RS14900

4. Hydrolysis of L-alanylglycine (ALAGLY1c), EC 3.4.11.23
   L-alanylglycine + H2O <=> L-alanine + Glycine  (cytosol)
   Genes: UI9_RS16925 or UI9_RS10990 or UI9_RS14900

5. Hydrolysis of L-alanyl-L-histidine (ALAHIS1c), EC 3.4.11.23
   L-alanyl-L-histidine + H2O <=> L-alanine + L-histidine  (cytosol)
   Genes: UI9_RS16925 or UI9_RS10990 or UI9_RS14900

6. Hydrolysis of L-alanyl-L-leucine (ALALEU1c), EC 3.4.11.23
   L-alanyl-L-leucine + H2O <=> L-alanine + L-leucine  (cytosol)
   Genes: UI9_RS16925 or UI9_RS10990 or UI9_RS14900

7. Hydrolysis of L-alanyl-L-threonine (ALATHR1c), EC 3.4.11.23
   L-alanyl-L-threonine + H2O <=> L-alanine + L-threonine  (cytosol)
   Genes: UI9_RS16925 or UI9_RS10990 or UI9_RS14900

8. Hydrolysis of L-methionyl-L-alanine (METALA1c), EC 3.4.11.23
   H2O + L-methionyl-L-alanine <=> L-alanine + L-methionine  (cytosol)
   Genes: UI9_RS16925 or UI9_RS10990 or UI9_RS14900

9. Hydrolysis of Glycyl-L-methionine (GLYMET1c), EC 3.4.11.23
   Glycyl-L-methionine + H2O <=> Glycine + L-methionine  (cytosol)
   Genes: UI9_RS16925 or UI9_RS10990 or UI9_RS14900

10. Hydrolysis of Glycyl-L-asparagine (GLYASN1c), EC 3.4.11.23
   Glycyl-L-asparagine + H2O <=> L-asparagine + Glycine  (cytosol)
   Genes: UI9_RS16925 or UI9_RS10990 or UI9_RS14900

11. Hydrolysis of Glycyl-L-aspartate (GLYASP1c), EC 3.4.11.23
   Glycyl-L-aspartate + H2O <=> L-aspartate + Glycine  (cytosol)
   Genes: UI9_RS16925 or UI9_RS10990 or UI9_RS14900

12. Hydrolysis of Glycyl-L-glutamine (GLYGLN1c), EC 3.4.11.23
   Glycyl-L-glutamine + H2O <=> L-glutamine + Glycine  (cytosol)
   Genes: UI9_RS16925 or UI9_RS10990 or UI9_RS14900

13. Hydrolysis of Glycyl-L-glutamate (GLYGLU1c), EC 3.4.11.23
   Glycyl-L-glutamate + H2O <=> L-glutamate + Glycine  (cytosol)
   Genes: UI9_RS16925 or UI9_RS10990 or UI9_RS14900

14. Hydrolysis of Glycylleucine (GLYLEUHYDROc), EC 3.4.11.2
   Glycylleucine + H2O <=> Glycine + L-leucine  (cytosol)
   Genes: UI9_RS16925 or UI9_RS10990 or UI9_RS14900

15. Hydrolysis of Glycylphenylalanine (GLYPHEHYc), EC 3.4.11.2
   Glycylphenylalanine + H2O <=> Glycine + L-phenylalanine  (cytosol)
   Genes: UI9_RS16925 or UI9_RS10990 or UI9_RS14900

16. Hydrolysis of Prolylglycine (GLYPROPRO1c), EC 3.4.13.18
   Glycylproline + H2O <=> Glycine + L-proline  (cytosol)
   Genes: UI9_RS16925 or UI9_RS10990 or UI9_RS14900

17. Hydrolysis of Glycyl-L-tyrosine (GLYTYR1c), EC 3.4.11.23
   Glycyl-L-tyrosine + H2O <=> Glycine + L-tyrosine  (cytosol)
   Genes: UI9_RS16925 or UI9_RS10990 or UI9_RS14900

18. Gly-Cys aminopeptidase (AMPTASEGC)
   Gly-Cys + H2O => L-cysteine + Glycine  (cytosol)
   Genes: UI9_RS16925 or UI9_RS10990 or UI9_RS14900